Aminosugar metabolism in Bacillus cereus BAG4X2 1
Subsystem of AGORA2 Bacillus cereus BAG4X2 1, a genome-scale metabolic model of Bacillus cereus BAG4X2 1, version 2.01. It holds 14 reactions and 30 genes.

- N-acetyl-D-glucosamine 6-phosphate(2-) ⇌ N-Acetyl-D-glucosamine 1-phosphate in the cytosol. Phosphoacetylglucosamine Mutase (EC 5.4.2.3), encoded by IEA_RS07600 or WP_001046074.1.
- N-Acetyl-D-glucosamine 1-phosphate + H+ + UTP → Diphosphate + UDP-N-acetyl-alpha-D-glucosamine(2-) in the cytosol. UDP-N-Acetylglucosamine Diphosphorylase (EC 2.7.7.23), encoded by 1053187.3.102_5_4.peg.
- UDP-N-acetyl-alpha-D-glucosamine(2-) ⇌ UDP-N-acetyl-D-mannosamine in the cytosol. UDP-N-acetylglucosamine 2-epimerase (EC 5.1.3.14), encoded by WP_000140137.1 or IEA_RS02230.
- UDP-N-acetyl-D-mannosamine + Undecaprenyl diphospho N-acetyl-glucosamine ⇌ N-Acetyl-beta-D-mannosaminyl-1,4-N-acetyl-D- glucosaminyldiphosphoundecaprenol + H+ + UDP in the cytosol. beta-1,4-N-acetylmannosaminyltransferase (EC 2.4.1.187), encoded by IEA_RS01110.
- H2O + 2 NAD+ + UDP-N-acetyl-D-mannosamine → 3 H+ + 2 NADH + UDP-N-acetyl-D-mannosaminouronate in the cytosol. UDP-N-acetyl-D-mannosamine oxidoreductase (EC 1.1.1.336), encoded by WP_000994260.1 or IEA_RS01845 or WP_001003087.1.
- H2O + UDP-N-acetyl-alpha-D-glucosamine(2-) ⇌ N-acetyl-D-mannosamine + H+ + UDP in the cytosol. UDP-N-acetyl-D-glucosamine 2-epimerase (Hydrolysis) (EC 3.2.1.183, 5.1.3.14, 5.1.3.7), encoded by IEA_RS02230 or WP_000140137.1.
- N-acetyl-D-mannosamine + ATP → N-acetyl-D-mannosamine 6-phosphate(2-) + ADP + H+ in the cytosol. N-Acetyl-D-Mannosamine Kinase (EC 2.7.1.60), encoded by IEA_RS24720.
- UDP-N-acetyl-alpha-D-glucosamine(2-) ⇌ UDP-N-acetyl-D-galactosamine(2-) in the cytosol. UDP-N-Acetylglucosamine 4-Epimerase (EC 5.1.3.7), encoded by WP_000723133.1 or IEA_RS00955 or WP_000996156.1 or IEA_RS11295 or IEA_RS01930 or IEA_RS24030 or WP_000486174.1 or WP_001230838.1.
- Phosphoenolpyruvate + UDP-N-acetyl-alpha-D-glucosamine(2-) ⇌ phosphate + UDP-N-acetyl-3-O-(1-carboxyvinyl)-D-glucosamine in the cytosol. UDP-N-acetylglucosamine 1-carboxyvinyltransferase (EC 2.5.1.7), encoded by IEA_RS01525 or WP_000411271.1 or IEA_RS01760 or WP_000413251.1.
- N-acetyl-D-glucosamine 6-phosphate(2-) + H2O → Acetate + D-Glucosamine 6-phosphate in the cytosol. N-Acetylglucosamine-6-Phosphate Deacetylase (EC 3.5.1.25), encoded by IEA_RS07765 or WP_002104715.1.
- D-Glucosamine 6-phosphate + H2O → D-Fructose 6-phosphate + Ammonium in the cytosol. Glucosamine-6-Phosphate Deaminase (EC 3.5.99.6), encoded by IEA_RS07770 or WP_001024199.1.
- D-Fructose 6-phosphate + L-glutamine → D-Glucosamine 6-phosphate + L-glutamate in the cytosol. Glutamine-Fructose-6-Phosphate Transaminase (EC 2.6.1.16), encoded by 1053187.3.4758.peg.
- CDPglucose → CDP-4-dehydro-6-deoxy-D-glucose + H2O in the cytosol. CDPglucose 4,6-hydro-lyase (EC 4.2.1.45), encoded by IEA_RS11305 or (IEA_RS09985 or WP_000416716.1).
- UDP-glucosamine ⇌ UDP-galactosamine in the cytosol. UDPglucosamine 4-epimerase, encoded by WP_000723133.1 or IEA_RS00955 or IEA_RS11295 or WP_000996156.1 or WP_000486174.1 or IEA_RS01930 or IEA_RS24030 or WP_001230838.1.